Lactobacillus acetotolerans strain NBRC 13120 (Tjmoutinho/Lactobacillus): Pyruvate metabolism
Organism: Lactobacillus acetotolerans
8 reactions and 10 genes.
The model file names no subsystems; reactions are grouped by the subsystem or pathway that their identifiers have in BiGG, VMH, KEGG or MetaCyc, so a group may be only a fragment of its pathway.

1. (R)-Lactate:ferricytochrome-c 2-oxidoreductase, EC 1.1.2.4
   2 Cytochrome c3+ + D-Lactate <-> Pyruvate + 2 H+ + 2 Cytochrome c2+  (cytosol)
   Genes: 1600_._4_._peg_._1296 or 1600_._4_._peg_._67

2. Pyruvate:oxygen 2-oxidoreductase (phosphorylating), EC 1.2.3.3
   O2 + Phosphate + Pyruvate + H+ -> CO2 + H2O2 + Acetylphosphate  (cytosol)
   Genes: 1600_._4_._peg_._1690

3. ATP:pyruvate,water phosphotransferase, EC 2.7.9.2
   H2O + ATP + Pyruvate -> Phosphate + AMP + Phosphoenolpyruvate + 3 H+  (cytosol)
   Genes: 1600_._4_._peg_._791

4. (R)-Lactate:NAD+ oxidoreductase, EC 1.1.1.28
   NAD + D-Lactate <-> NADH + Pyruvate + H+  (cytosol)
   Genes: (1600_._4_._peg_._1296 or 1600_._4_._peg_._67) or (1600_._4_._peg_._1296 or 1600_._4_._peg_._67)

5. (S)-Lactate:ferricytochrome-c 2-oxidoreductase, EC 1.1.2.3
   2 Cytochrome c3+ + L-Lactate <-> Pyruvate + 2 H+ + 2 Cytochrome c2+  (cytosol)
   Genes: 1600_._4_._peg_._342 or 1600_._4_._peg_._578 or 1600_._4_._peg_._838

6. oxaloacetate carboxy-lyase (pyruvate-forming), EC 1.1.1.38, 1.1.1.40, 4.1.1.112
   Oxaloacetate + H+ -> CO2 + Pyruvate  (cytosol)
   Genes: 1600_._4_._peg_._894

7. (S)-malate:NAD+ oxidoreductase (decarboxylating), EC 1.1.1.38, 1.1.1.39
   NAD + L-Malate -> NADH + CO2 + Pyruvate  (cytosol)
   Genes: 1600_._4_._peg_._408

8. (S)-lactate acetaldehyde-lyase (formate-forming), EC 4.1.2.36
   L-Lactate <-> Formate + Acetaldehyde  (cytosol)
   Genes: 1600_._4_._peg_._773